# Citrate cycle (TCA cycle) - Sorangium cellulosum So ce56
KEGG pathway scl00020
Organism: Sorangium cellulosum So ce56 (Prokaryotes > Bacteria > Myxococcota > Sorangium)
Derived from the reference map by orthology, which does not show that the pathway is active here.
Class: Metabolism > Carbohydrate metabolism

The citrate cycle (TCA cycle, Krebs cycle) is an important aerobic pathway for the final steps of the oxidation of carbohydrates and fatty acids. The cycle starts with acetyl-CoA, the activated form of acetate, derived from glycolysis and pyruvate oxidation for carbohydrates and from beta oxidation of fatty acids. The two-carbon acetyl group in acetyl-CoA is transferred to the four-carbon compound of oxaloacetate to form the six-carbon compound of citrate. In a series of reactions two carbons in citrate are oxidized to CO2 and the reaction pathway supplies NADH for use in the oxidative phosphorylation and other metabolic processes. The pathway also supplies important precursor metabolites including 2-oxoglutarate. At the end of the cycle the remaining four-carbon part is transformed back to oxaloacetate. According to the genome sequence data, many organisms seem to lack genes for the full cycle, but contain genes for specific segments.

## Citrate cycle (TCA cycle, Krebs cycle) (module M00009, complete in this genome)
(1) Acetyl-CoA + Oxaloacetate <=> Citrate. Citrate + CoA <=> Acetyl-CoA + H2O + Oxaloacetate (R00351, EC 2.3.3.1). Catalysed by citrate synthase: sce1736, cis1 (sce1738), cis2 (sce8281).
(2) Citrate <=> Isocitrate. Citrate <=> cis-Aconitate + H2O (R01325, EC 4.2.1.3). Catalysed by aconitate hydratase: acnA (sce8137). Then: Isocitrate <=> cis-Aconitate + H2O (R01900, EC 4.2.1.3). Catalysed by aconitate hydratase: acnA. Alternatively: Citrate <=> Isocitrate (R01324, EC 4.2.1.3). Catalysed by aconitate hydratase: acnA.
(3) Isocitrate => 2-Oxoglutarate. Isocitrate + NADP+ <=> Oxalosuccinate + NADPH + H+ (R01899, EC 1.1.1.42). Catalysed by isocitrate dehydrogenase: icd2 (sce6818). Then: Oxalosuccinate <=> 2-Oxoglutarate + CO2 (R00268, EC 1.1.1.42). Catalysed by isocitrate dehydrogenase: icd2. Alternatively: Isocitrate + NADP+ <=> 2-Oxoglutarate + CO2 + NADPH + H+ (R00267, EC 1.1.1.42). Catalysed by isocitrate dehydrogenase: icd2. Alternatively: Isocitrate + NAD+ <=> 2-Oxoglutarate + CO2 + NADH + H+ (R00709, EC 1.1.1.41). Catalysed by isocitrate dehydrogenase (NAD+): icd1 (sce5773), leuB2 (sce6432).
(4) 2-Oxoglutarate + Enzyme N6-(lipoyl)lysine => [Dihydrolipoyllysine-residue succinyltransferase] S-succinyldihydrolipoyllysine. 2-Oxoglutarate + Thiamin diphosphate <=> 3-Carboxy-1-hydroxypropyl-ThPP + CO2 (R00621, EC 1.2.4.2). Catalysed by 2-oxoglutarate dehydrogenase E1 component: sucA (sce5670). Then: 3-Carboxy-1-hydroxypropyl-ThPP + Enzyme N6-(lipoyl)lysine <=> [Dihydrolipoyllysine-residue succinyltransferase] S-succinyldihydrolipoyllysine + Thiamin diphosphate (R03316, EC 1.2.4.2). Catalysed by 2-oxoglutarate dehydrogenase E1 component: sucA. Alternatively: 2-Oxoglutarate + Enzyme N6-(lipoyl)lysine <=> [Dihydrolipoyllysine-residue succinyltransferase] S-succinyldihydrolipoyllysine + CO2 (R01700, EC 1.2.4.2). Catalysed by 2-oxoglutarate dehydrogenase E1 component: sucA.
(5) [Dihydrolipoyllysine-residue succinyltransferase] S-succinyldihydrolipoyllysine <=> Succinyl-CoA + Enzyme N6-(dihydrolipoyl)lysine. Succinyl-CoA + Enzyme N6-(dihydrolipoyl)lysine <=> CoA + [Dihydrolipoyllysine-residue succinyltransferase] S-succinyldihydrolipoyllysine (R02570, EC 2.3.1.61). Catalysed by 2-oxoglutarate dehydrogenase E2 component (dihydrolipoamide succinyltransferase): aceF2 (sce6586).
(6) Enzyme N6-(dihydrolipoyl)lysine <=> Enzyme N6-(lipoyl)lysine. Enzyme N6-(dihydrolipoyl)lysine + NAD+ <=> Enzyme N6-(lipoyl)lysine + NADH + H+ (R07618, EC 1.8.1.4). Catalysed by dihydrolipoyl dehydrogenase: pdhD (sce8000).
(7) Succinyl-CoA <=> Succinate. ATP + Succinate + CoA <=> ADP + Orthophosphate + Succinyl-CoA (R00405, EC 6.2.1.5). Catalysed by succinyl-CoA synthetase alpha subunit: sucD (sce9141); succinyl-CoA synthetase beta subunit: sucC (sce9142).
(8) Succinate <=> Fumarate. Quinone + Succinate <=> Hydroquinone + Fumarate (R02164, EC 1.3.5.1). Catalysed by succinate dehydrogenase flavoprotein subunit: sdhA1 (sce6554), sdhA2 (sce8308); succinate dehydrogenase iron-sulfur subunit: sdhB1 (sce6555), sdhB2 (sce8309); succinate dehydrogenase cytochrome b subunit: sdhC1 (sce6553), sdhC2 (sce8307).
(9) Fumarate <=> (S)-Malate. (S)-Malate <=> Fumarate + H2O (R01082, EC 4.2.1.2). Catalysed by fumarate hydratase, class I: sce0357; fumarate hydratase, class II: fumC1 (sce9115), fumC2 (sce9130).
(10) (S)-Malate <=> Oxaloacetate. (S)-Malate + NAD+ <=> Oxaloacetate + NADH + H+ (R00342, EC 1.1.1.37). Catalysed by malate dehydrogenase: mdh (sce1050).

## Pyruvate oxidation, pyruvate => acetyl-CoA (module M00307, complete in this genome)
(1) Pyruvate + Thiamin diphosphate => 2-(alpha-Hydroxyethyl)thiamine diphosphate. Pyruvate + Thiamin diphosphate <=> 2-(alpha-Hydroxyethyl)thiamine diphosphate + CO2 (R00014, EC 1.2.4.1). Catalysed by pyruvate dehydrogenase E1 component subunit alpha: pdhA (sce1571), aceE (sce3800), sce8001; pyruvate dehydrogenase E1 component subunit beta: pdhB1 (sce1570), pdhB2 (sce3801).
(2) 2-(alpha-Hydroxyethyl)thiamine diphosphate + Enzyme N6-(lipoyl)lysine <=> [Dihydrolipoyllysine-residue acetyltransferase] S-acetyldihydrolipoyllysine + Thiamin diphosphate (R03270, EC 1.2.4.1). Catalysed by pyruvate dehydrogenase E1 component subunit alpha: pdhA, aceE, sce8001; pyruvate dehydrogenase E1 component subunit beta: pdhB1, pdhB2.
(3) [Dihydrolipoyllysine-residue acetyltransferase] S-acetyldihydrolipoyllysine <=> Acetyl-CoA + Enzyme N6-(dihydrolipoyl)lysine. Acetyl-CoA + Enzyme N6-(dihydrolipoyl)lysine <=> CoA + [Dihydrolipoyllysine-residue acetyltransferase] S-acetyldihydrolipoyllysine (R02569, EC 2.3.1.12). Catalysed by pyruvate dehydrogenase E2 component (dihydrolipoyllysine-residue acetyltransferase): pdhC (sce1569), aceF1 (sce3802).
  Alternative to steps 1-3: Pyruvate => Acetyl-CoA. Pyruvate + CoA + NAD+ <=> Acetyl-CoA + CO2 + NADH + H+ (R00209, EC 1.2.1.104). Catalysed by pyruvate dehydrogenase E1 component subunit alpha: pdhA, aceE, sce8001; pyruvate dehydrogenase E1 component subunit beta: pdhB1, pdhB2; dihydrolipoyl dehydrogenase: pdhD; pyruvate dehydrogenase E2 component (dihydrolipoyllysine-residue acetyltransferase): pdhC, aceF1.
(4) Enzyme N6-(dihydrolipoyl)lysine <=> Enzyme N6-(lipoyl)lysine. Reaction R07618 (pdhD), as in step 6 of module M00009.

## Further reactions
  Oxaloacetate => Phosphoenolpyruvate. GTP + Oxaloacetate <=> GDP + Phosphoenolpyruvate + CO2 (R00431, EC 4.1.1.32). Catalysed by phosphoenolpyruvate carboxykinase (GTP): pckA1 (sce3007), pckG (sce4201), pckA2 (sce4794).
  Oxaloacetate => Phosphoenolpyruvate. ITP + Oxaloacetate <=> IDP + Phosphoenolpyruvate + CO2 (R00726, EC 4.1.1.32). Catalysed by phosphoenolpyruvate carboxykinase (GTP): pckA1, pckG, pckA2.

## Modules complete in this genome
  Citrate cycle, first carbon oxidation, oxaloacetate => 2-oxoglutarate (M00010)
  Citrate cycle, second carbon oxidation, 2-oxoglutarate => oxaloacetate (M00011)
  Gluconeogenesis, oxaloacetate => fructose-6P (M00003)
  Citrate cycle (TCA cycle, Krebs cycle) (M00009)
  Pyruvate oxidation, pyruvate => acetyl-CoA (M00307)
